iKS1119 (Aruldoss-Immanuel/Community_model): Butanoate metabolism
Organism: Bacteroides thetaiotaomicron VPI-5482
4 reactions and 6 genes.
The model file names no subsystems; reactions are grouped by the subsystem or pathway that their identifiers have in BiGG, VMH, KEGG or MetaCyc, so a group may be only a fragment of its pathway.

1. Phosphate butyryltransferase, EC 2.3.1.19
   Butanoyl-CoA + Phosphate <=> Butanoyl phosphate + Coenzyme A  (cytosol)
   Genes: BT_2551

2. HCO3 equilibration reaction, EC 4.2.1.1
   CO2 + H2O <=> H+ + Bicarbonate  (cytosol)
   Genes: BT_1681

3. acetoin dehydrogenase complex
   (R)-Acetoin + Coenzyme A + Nicotinamide adenine dinucleotide <=> H+ + Nicotinamide adenine dinucleotide - reduced + Acetyl-CoA + Acetaldehyde  (cytosol)
   Genes: BT_0309 and BT_0311 and BT_0312

4. Butyrate kinase, EC 2.7.2.7
   ATP + Butyrate (n-C4:0) => ADP + Butanoyl phosphate  (cytosol)
   Genes: BT_2552 Closed in the default model.